AGORA2 Bacillus mycoides DSM 2048: Glycine, serine, alanine, and threonine metabolism
Organism: Bacillus mycoides DSM 2048
24 reactions and 32 genes.

1. aspartate kinase, irreversible
   L-aspartate + ATP -> 4-Phospho-L-aspartate + ADP  (cytosol)
   Genes: 526997.3.2128.peg or 526997.3.4095.peg

2. aspartate-semialdehyde dehydrogenase, EC 1.2.1.11
   L-Aspartate 4-semialdehyde + NADP+ + phosphate <-> 4-Phospho-L-aspartate + H+ + NADPH  (cytosol)
   Genes: 526997.3.2660_2.peg or 526997.3.4094_2.peg

3. choline dehydrogenase, EC 1.1.1.-, 1.1.1.1
   Choline + NAD+ -> betaine aldehyde + H+ + NADH  (cytosol)
   Genes: g.2087.peg.1874 or g.2087.peg.2296 or g.2087.peg.4307 or g.2087.peg.3829

4. betaine-aldehyde dehydrogenase, EC 1.2.1.8
   betaine aldehyde + H2O + NAD+ -> glycine betaine + 2 H+ + NADH  (cytosol)
   Genes: g.2087.peg.397

5. betaine-aldehyde dehydrogenase, EC 1.2.1.8
   betaine aldehyde + H2O + NADP+ -> glycine betaine + 2 H+ + NADPH  (cytosol)
   Genes: g.2087.peg.397

6. pro-D[c]:oxygen oxidoreductase (deaminating), EC 1.4.3.3
   O2 + D-proline -> 1-pyrroline-2-carboxylate + Hydrogen peroxide + H+  (cytosol)
   Genes: g.2087.peg.2248

7. glycerate dehydrogenase, EC 1.1.1.29
   H+ + 3-hydroxypyruvate + NADH <-> D-glycerate + NAD+  (cytosol)
   Genes: (g.2087.peg.132 or g.2087.peg.4586) or (g.2087.peg.4586 or g.2087.peg.132) or (g.2087.peg.4586 or g.2087.peg.132)

8. Glycerate dehydrogenase (NADP), EC 1.1.1.79, 1.1.1.81
   H+ + 3-hydroxypyruvate + NADPH <-> D-glycerate + NADP+  (cytosol)
   Genes: (g.2087.peg.132 or g.2087.peg.4586) or (g.2087.peg.4586 or g.2087.peg.132)

9. homoserine dehydrogenase (NADH), EC 1.1.1.3
   L-homoserine + NAD+ <-> L-Aspartate 4-semialdehyde + H+ + NADH  (cytosol)
   Genes: 526997.3.2199.peg or 526997.3.2861.peg or 526997.3.5654.peg

10. homoserine dehydrogenase (NADPH), EC 1.1.1.3
   L-homoserine + NADP+ <-> L-Aspartate 4-semialdehyde + H+ + NADPH  (cytosol)
   Genes: 526997.3.2199.peg or 526997.3.2861.peg or 526997.3.5654.peg

11. homoserine kinase, EC 2.7.1.39
   ATP + L-homoserine -> ADP + H+ + O-phosphonato-L-homoserine(2-)  (cytosol)
   Genes: 526997.3.2201_6.peg

12. Threonine Synthase, EC 4.2.3.1
   H2O + O-phosphonato-L-homoserine(2-) -> phosphate + L-threonine  (cytosol)
   Genes: 526997.3.2200.peg

13. L-threonine dehydrogenase, EC 1.1.1.103
   NAD+ + L-threonine -> L-2-amino-3-oxobutanoic acid + H+ + NADH  (cytosol)
   Genes: 526997.3.748.peg

14. L-Threonine Deaminase, EC 4.3.1.19
   L-threonine -> 2-Oxobutanoate + Ammonium  (cytosol)
   Genes: 526997.3.2092_3.peg

15. 3-Phospho-D-glycerateNAD+ 2-oxidoreductase, EC 1.1.1.95
   3-Phospho-D-glycerate + NAD+ <-> 3-phosphonatooxypyruvate(3-) + H+ + NADH  (cytosol)
   Genes: 526997.3.3428.peg

16. Phosphoserine Transaminase, EC 2.6.1.52
   3-phosphonatooxypyruvate(3-) + L-glutamate -> 2-Oxoglutarate + O-Phospho-L-serine  (cytosol)
   Genes: 526997.3.3427_2.peg

17. Phosphoserine Phosphatase (L-Serine), EC 3.1.3.3
   H2O + O-Phospho-L-serine -> phosphate + L-serine  (cytosol)
   Genes: 526997.3.1557_4.peg

18. L-Serine hydro-lyase (adding homocysteine)
   Hydrogen sulfide + L-serine -> L-cysteine + H2O  (cytosol)
   Genes: g.2087.peg.4809

19. Glycine Hydroxymethyltransferase, Reversible, EC 2.1.2.1
   L-serine + 5,6,7,8-Tetrahydrofolate <-> Glycine + H2O + 5,10-Methylenetetrahydrofolate  (cytosol)
   Genes: 526997.3.5544.peg

20. glycine-cleavage complex, EC 1.4.4.2
   Glycine + H+ + Lipoylprotein -> S-Aminomethyldihydrolipoylprotein + CO2  (cytosol)
   Genes: g.2087.peg.3871 or g.2087.peg.3843

21. glycine cleavage complex, EC 2.1.2.10
   S-Aminomethyldihydrolipoylprotein + 5,6,7,8-Tetrahydrofolate -> Dihydrolipolprotein + 5,10-Methylenetetrahydrofolate + Ammonium  (cytosol)
   Genes: (g.2087.peg.4664 and g.2087.peg.3678) or g.2087.peg.398

22. glycine-cleavage complex, EC 1.8.1.4
   Dihydrolipolprotein + NAD+ -> H+ + Lipoylprotein + NADH  (cytosol)
   Genes: g.2087.peg.2333 or (g.2087.peg.4664 and unknown gene) or (g.2087.peg.3871 and g.2087.peg.3843 and g.2087.peg.4664)

23. glycine C-acetyltransferase irreversible
   Acetyl-CoA + Glycine -> L-2-amino-3-oxobutanoic acid + CoA  (cytosol)
   Genes: 526997.3.749_4.peg

24. d_Serine deaminase, EC 4.3.1.18
   D-serine -> Ammonium + Pyruvate  (cytosol)
   Genes: g.2087.peg.1499